Transport, Outer Membrane Porin in Coxiella burnetii RSA 493
Subsystem of Coxiella_burnetii_RSA_493_SEED_model (dengxiao01/model_contorl), a genome-scale metabolic model of Coxiella burnetii RSA 493. It holds 10 reactions.
The model file names no subsystems; reactions are grouped by the subsystem or pathway that their identifiers have in BiGG, VMH, KEGG or MetaCyc, so a group may be only a fragment of its pathway.

1. mnxr96797c2c3
   chloride [extracellular region] <-> chloride [cytoplasm]

Boundary reactions, extracellular region, both ways: Hg(2+); L-histidine; D-methionine; Mg(2+); spermidine; Cd(2+); chloride; Co(2+); Cu(2+).